AGORA2 Enterococcus faecium E6012: Citric acid cycle
Organism: Enterococcus faecium E6012
7 reactions and 6 genes.

1. Malate Dehydrogenase, EC 1.1.1.299, 1.1.1.37
   L-malate + Nicotinamide adenine dinucleotide <-> proton + Nicotinamide adenine dinucleotide - reduced + Oxaloacetate  (cytosol)
   Genes: 1138935.3.1079_38.peg or 1138935.3.2171_38.peg

2. phosphoenolpyruvate carboxykinase, EC 4.1.1.49
   ATP + Oxaloacetate <-> ADP + Carbon dioxide + Phosphoenolpyruvate  (cytosol)
   Genes: OMA_RS06945

3. malic enzyme (NAD), EC 1.1.1.38
   L-malate + Nicotinamide adenine dinucleotide -> Carbon dioxide + Nicotinamide adenine dinucleotide - reduced + Pyruvate  (cytosol)
   Genes: OMA_RS08960

4. fumarate reductase, EC 1.3.99.1
   Fumarate + Menaquinol 8 -> Menaquinone 8 + Succinate  (cytosol)
   Genes: 1138935.3.223_22.peg

5. succinate dehydrogenase, EC 1.3.5.2
   Flavin adenine dinucleotide oxidized + Succinate <-> Flavin adenine dinucleotide reduced + Fumarate  (cytosol)
   Genes: OMA_RS07825

6. fumarate reductase, EC 1.3.99.1
   2-Demethylmenaquinol 8 + Fumarate -> 2-Demethylmenaquinone 8 + Succinate  (cytosol)
   Genes: 1138935.3.223_22.peg

7. fumarate reductase, EC 1.3.99.1
   Fumarate + Ubiquinol-8 -> Ubiquinone-8 + Succinate  (cytosol)

Genes: 1138935.3.223_22.peg, 1138935.3.1079_38.peg, 1138935.3.2171_38.peg, OMA_RS08960, OMA_RS06945, OMA_RS07825